Organism: Homo sapiens
Category: Metabolic

Summary:
A triglyceride (TG, triacylglycerol, TAG, or triacylglyceride) is an ester derived from glycerol and three fatty acids. Triglycerides are the main constituents of body fat in humans and other animals, as well as vegetable fat. They are also present in the blood to enable the bidirectional transference of adipose fat and blood glucose from the liver, and are a major component of human skin oils. (Wikipedia) De novo biosynthesis of triglycerides is also known as the phosphatidic acid pathway, and it is mainly associated with the liver and adipose tissue. All membrane-localized enzymes are coloured dark green in the image. First, dihydroxyacetone phosphate (or glycerone phosphate) from glycolysis is used by the cytosolic enzyme glycerol-3-phosphate dehydrogenase [NAD(+)] to synthesize sn-glycerol 3-phosphate. Second, the mitochondrial outer membrane enzyme glycerol-3-phosphate acyltransferase esterifies an acyl-group to the sn-1 position of sn-glycerol 3-phosphate to form 1-acyl-sn-glycerol 3-phosphate (lysophosphatidic acid or LPA). The next three steps are localized to the endoplasmic reticulum membrane. The enzyme 1-acyl-sn-glycerol-3-phosphate acyltransferase converts LPA into phosphatidic acid (1,2-diacyl-sn-glycerol 3-phosphate) by esterifying an acyl-group to the sn-2 position of the glycerol backbone. Next, magnesium-dependent phosphatidate phosphatase catalyzes the conversion of phosphatidic acid into diacylglycerol. Last, the enzyme diacylglycerol O-acyltransferase synthesizes triacylglycerol from diacylglycerol and a fatty acyl-CoA.

Reactions and transport:
1. NADH + Dihydroxyacetone phosphate + Hydrogen Ion => NAD + Glycerol 3-phosphate; catalyst: Glycerol-3-phosphate dehydrogenase [NAD(+)], cytoplasmic (GPD1)
2. Docosanoyl-CoA + Glycerol 3-phosphate => Coenzyme A + LPA(22:0/0:0); catalyst: Glycerol-3-phosphate acyltransferase 1, mitochondrial (GPAM)
3. Docosanoyl-CoA + LPA(22:0/0:0) => Coenzyme A + PA(22:0/22:0); catalyst: 1-acyl-sn-glycerol-3-phosphate acyltransferase alpha (AGPAT1)
4. PA(22:0/22:0) + Water => DG(22:0/22:0/0:0) + Phosphate; catalyst: Phosphatidate phosphatase LPIN1 (LPIN1)
5. DG(22:0/22:0/0:0) + Isotetradecanoyl-CoA => Coenzyme A + TG(22:0/22:0/i-14:0); catalyst: Diacylglycerol O-acyltransferase 1 (DGAT1)

Linked pathways:
Glycolysis via Dihydroxyacetone phosphate

Proteins:
Glycerol-3-phosphate acyltransferase 1, mitochondrial (GPAM, Q9HCL2); Glycerol-3-phosphate dehydrogenase [NAD(+)], cytoplasmic (GPD1, P21695); 1-acyl-sn-glycerol-3-phosphate acyltransferase alpha (AGPAT1, Q99943); Diacylglycerol O-acyltransferase 1 (DGAT1, O75907); Phosphatidate phosphatase LPIN1 (LPIN1, Q14693)

Metabolites:
Coenzyme A; DG(22:0/22:0/0:0); Dihydroxyacetone phosphate; Docosanoyl-CoA; Glycerol 3-phosphate; Hydrogen Ion; Isotetradecanoyl-CoA; LPA(22:0/0:0); NAD; NADH; PA(22:0/22:0); Phosphate; TG(22:0/22:0/i-14:0); Water

References:
PMID 18238778, PMID 21873652, PMID 16214399, PMID 8944226, PMID 24549054, PMID 7772607, PMID 14702039, PMID 17974005

Pathway: De Novo Triacylglycerol Biosynthesis TG(22:0/22:0/i-14:0) (SMP0036291, PW037193)